Corynebacterium_ureicelerivorans (opencobra/cobratoolbox): Exchange/demand reaction
Organism: Corynebacterium ureicelerivorans
146 reactions and 104 genes.

- H2O + ATP => H+ + ADP + phosphate in the cytosol. DM atp(c), no gene assigned.
- => DNA replication in the cytosol. DNA replication, encoded by g.244935.CDS.1135 and unknown gene and g.244935.CDS.1542 and unknown gene and g.244935.CDS.1646 and g.244935.CDS.1316 and unknown genes and g.244935.CDS.888 and g.244935.CDS.1917 and (g.244935.CDS.870 or g.244935.CDS.1859) and g.244935.CDS.1295 and g.244935.CDS.682 and g.244935.CDS.553 and g.244935.CDS.1202 and g.244935.CDS.507 and (g.244935.CDS.1019 or g.244935.CDS.617) and g.244935.CDS.817 and unknown gene and g.244935.CDS.63 and g.244935.CDS.125 and (g.244935.CDS.2202 or g.244935.CDS.57 or g.244935.CDS.1815 or g.244935.CDS.395 or g.244935.CDS.2153) and unknown gene.
- => Protein biosynthesis in the cytosol. Protein biosynthesis, encoded by g.244935.CDS.883 and g.244935.CDS.1879 and g.244935.CDS.22 and unknown gene and g.244935.CDS.1987 and g.244935.CDS.488 and g.244935.CDS.1364 and g.244935.CDS.994 and g.244935.CDS.1392 and g.244935.CDS.386 and g.244935.CDS.546 and g.244935.CDS.1486 and g.244935.CDS.868 and unknown gene and g.244935.CDS.42 and g.244935.CDS.628 and g.244935.CDS.406 and g.244935.CDS.204 and g.244935.CDS.265 and g.244935.CDS.60 and g.244935.CDS.1131 and g.244935.CDS.127 and g.244935.CDS.120 and g.244935.CDS.332 and g.244935.CDS.155 and unknown gene and g.244935.CDS.191 and g.244935.CDS.869 and g.244935.CDS.2040 and g.244935.CDS.2166 and g.244935.CDS.1836 and g.244935.CDS.859 and g.244935.CDS.1877 and g.244935.CDS.2051 and g.244935.CDS.378 and g.244935.CDS.322 and g.244935.CDS.494 and g.244935.CDS.1107 and g.244935.CDS.78 and g.244935.CDS.2188 and g.244935.CDS.68 and g.244935.CDS.1030 and g.244935.CDS.664 and g.244935.CDS.1017 and g.244935.CDS.991 and g.244935.CDS.1208 and g.244935.CDS.1787 and g.244935.CDS.627 and g.244935.CDS.1257 and unknown gene and g.244935.CDS.1320 and g.244935.CDS.359 and g.244935.CDS.1759 and g.244935.CDS.1187 and g.244935.CDS.1893 and g.244935.CDS.1457 and g.244935.CDS.336 and g.244935.CDS.1672 and g.244935.CDS.498 and g.244935.CDS.31 and unknown gene and g.244935.CDS.1281 and g.244935.CDS.136 and g.244935.CDS.167 and g.244935.CDS.680 and g.244935.CDS.1627 and g.244935.CDS.1318 and g.244935.CDS.1797 and g.244935.CDS.400 and g.244935.CDS.266 and g.244935.CDS.86 and g.244935.CDS.43 and g.244935.CDS.1004 and g.244935.CDS.1612 and g.244935.CDS.1801 and g.244935.CDS.2126 and g.244935.CDS.555.
- => RNA transcription in the cytosol. RNA transcription, encoded by g.244935.CDS.2222 and g.244935.CDS.1168 and g.244935.CDS.1098 and unknown gene and g.244935.CDS.644 and g.244935.CDS.268 and g.244935.CDS.1498 and unknown gene and g.244935.CDS.504 and unknown genes and g.244935.CDS.1450 and g.244935.CDS.2192.
Boundary reactions, cytosol, leaves the system: 5-Methylthio-D-ribose; L-homocysteine; Produced biomass.
Boundary reactions, cytosol, both ways: 4,5-dihydroxy-2,3-pentanedione.
Boundary reactions, extracellular space, both ways: 1,2-Diacyl-sn-glycerol (dioctadecanoyl, n-C18:0); meso-2,6-Diaminoheptanedioate; 2-Demethylmenaquinone 8; 2-Oxobutanoate; 4-Aminobenzoate; 4-hydroxybenzoate; acetate; N-acetyl-D-glucosamine; Adenosylcobalamin; L-alanine; AMP; L-argininium(1+); L-asparagine; L-aspartate(1-); Biotin; calcium(2+); Cob(I)alamin; L-cysteinylglycine; Choline; Citrate; Chloride; Co2+; cytosine; Cu2+; L-cysteine; Cytidine; 2-deoxyadenosine; Fe2+; Fe3+; Formate; D-Fructose; D-glucose; L-glutamine; L-glutamate(1-); Glycine; Glycerol; Glycerol 3-phosphate; Reduced glutathione; Guanine; proton; Water; Hydrogen sulfide; L-histidine; Hypoxanthine; L-isoleucine; potassium; L-leucine; L-lysinium(1+); Maltose; L-methionine; magnesium; Mn2+; D-Mannitol; Menaquinone 8; Sodium; Nicotinate; Nicotinamide; octadecanoate (n-C18:0); Ornithine; L-phenylalanine; Protoheme; hydrogenphosphate; L-proline; Pyridoxamine; Pyridoxal; Pyridoxine; Ubiquinone-8; D-ribose; L-serine; Siroheme; sulfate; Spermidine; Sucrose; Thiamin; L-threonine; Thymidine; L-tryptophan; tetradecanoate (n-C14:0); L-tyrosine; uracil; L-valine; aldehydo-D-xylose; Zinc.
Boundary reactions, extracellular space, leaves the system: L-dopa; 5-hydroxy-L-tryptophan; Citrate-Mg; (R)-Acetoin; L-alanyl-L-aspartate; L-alanyl-L-glutamine; L-alanyl-L-glutamate; L-alanylglycine; L-alanyl-L-histidine; L-alanyl-L-leucine; L-alanyl-L-threonine; Arbutin; arsenite; arsenate; Cob(II)alamin; Cadmium; carbon dioxide; dopaminium(1+); galactitol; D-Glucosamine; glycolaldehyde; Glycyl-L-asparagine; Glycyl-L-aspartate; Gly-Cys; Glycyl-L-glutamine; Glycyl-L-glutamate; Glycylleucine; Glycyl-L-methionine; Glycylphenylalanine; Glycylproline; Glycyl-L-tyrosine; Hg2+; histamium; indole-3-acetate; Inosine; (S)-lactate; D-Mannose; D-Methionine; L-methionyl-L-alanine; L-methionine-R-sulfoxide; L-Methionine Sulfoxide; Ammonium; O2; Lead; propionate; Diphosphate; Salicin; D-glucitol; serotonin(1+); Succinate; Trehalose; tryptaminium; tyraminium; Urea; Uridine.

Genes: g.244935.CDS.1135, g.244935.CDS.1542, g.244935.CDS.1646, g.244935.CDS.1316, g.244935.CDS.888, g.244935.CDS.1917, g.244935.CDS.870, g.244935.CDS.1859, g.244935.CDS.1295, g.244935.CDS.682, g.244935.CDS.553, g.244935.CDS.1202, g.244935.CDS.507, g.244935.CDS.1019, g.244935.CDS.617, g.244935.CDS.817, g.244935.CDS.63, g.244935.CDS.125, g.244935.CDS.2202, g.244935.CDS.57, g.244935.CDS.1815, g.244935.CDS.395, g.244935.CDS.2153, g.244935.CDS.883, g.244935.CDS.1879, g.244935.CDS.22, g.244935.CDS.1987, g.244935.CDS.488, g.244935.CDS.1364, g.244935.CDS.994, g.244935.CDS.1392, g.244935.CDS.386, g.244935.CDS.546, g.244935.CDS.1486, g.244935.CDS.868, g.244935.CDS.42, g.244935.CDS.628, g.244935.CDS.406, g.244935.CDS.204, g.244935.CDS.265, g.244935.CDS.60, g.244935.CDS.1131, g.244935.CDS.127, g.244935.CDS.120, g.244935.CDS.332, g.244935.CDS.155, g.244935.CDS.191, g.244935.CDS.869, g.244935.CDS.2040, g.244935.CDS.2166, g.244935.CDS.1836, g.244935.CDS.859, g.244935.CDS.1877, g.244935.CDS.2051, g.244935.CDS.378, g.244935.CDS.322, g.244935.CDS.494, g.244935.CDS.1107, g.244935.CDS.78, g.244935.CDS.2188, g.244935.CDS.68, g.244935.CDS.1030, g.244935.CDS.664, g.244935.CDS.1017, g.244935.CDS.991, g.244935.CDS.1208, g.244935.CDS.1787, g.244935.CDS.627, g.244935.CDS.1257, g.244935.CDS.1320, g.244935.CDS.359, g.244935.CDS.1759, g.244935.CDS.1187, g.244935.CDS.1893, g.244935.CDS.1457, g.244935.CDS.336, g.244935.CDS.1672, g.244935.CDS.498, g.244935.CDS.31, g.244935.CDS.1281, g.244935.CDS.136, g.244935.CDS.167, g.244935.CDS.680, g.244935.CDS.1627, g.244935.CDS.1318, g.244935.CDS.1797, g.244935.CDS.400, g.244935.CDS.266, g.244935.CDS.86, g.244935.CDS.43, g.244935.CDS.1004, g.244935.CDS.1612, g.244935.CDS.1801, g.244935.CDS.2126, g.244935.CDS.555, g.244935.CDS.2222, g.244935.CDS.1168, g.244935.CDS.1098, g.244935.CDS.644, g.244935.CDS.268, g.244935.CDS.1498, g.244935.CDS.504, g.244935.CDS.1450, g.244935.CDS.2192